867914.5 (emmamglass/PATHGENN): Citrate cycle (TCA cycle)
Organism: Staphylococcus aureus LAC
12 reactions and 15 genes.
The model file names no subsystems; reactions are grouped by the subsystem or pathway that their identifiers have in BiGG, VMH, KEGG or MetaCyc, so a group may be only a fragment of its pathway.
Identifiers like gap:GAPWK_1458 are KEGG genes, often of other species, which seem to stand in for this genome's matching genes.

- Succinate + Q <-> QH2 + Fumarate in the cytosol. Complex_II (EC 1.3.5.1), encoded by gap:GAPWK_1458 or sau:SA0995 or sau:SA0994 or rox:BV494_22190 or sau:SA0996.
- L-Malate <-> H2O + Fumarate in the cytosol. Fumarate Hydratase (EC 4.2.1.2), encoded by sac:SACOL1908 or ccv:CCV52592_0433.
- ATP + Pyruvate + H2CO3 -> ADP + Phosphate + Oxaloacetate + H+ in the cytosol. Pyruvic Carboxylase (EC 6.4.1.1), encoded by sax:USA300HOU_1052.
- H2O + Acetyl-CoA + Oxaloacetate -> CoA + H+ + Citrate in the cytosol. Citrate Synthase (EC 2.3.3.1, 2.3.3.16, 2.3.3.3), encoded by sau:SA1518.
- Citrate <-> H2O + cis-Aconitate in the cytosol. Aconitate Hydratase (EC 4.2.1.3, 4.2.1.4), encoded by sau:SA1184.
- cis-Aconitate + H2O <-> Isocitrate in the cytosol. Aconitate Hydratase, Cytoplasmic, Putative / Citrate Hydro-Lyase/Aconitase, Putative (EC 4.2.1.3), encoded by sau:SA1184.
- NADP + Isocitrate <-> NADPH + H+ + Oxalosuccinate in the cytosol. Isocitrate:Nadp+ Oxidoreductase (EC 1.1.1.42), encoded by sau:SA1517.
- Oxalosuccinate + H+ -> CO2 + 2-Oxoglutarate in the cytosol. IDH (ambiguous) (EC 1.1.1.42, 4.1.1.-), encoded by sau:SA1517.
- 2-Oxoglutarate + TPP + H+ -> 3-Carboxy-1-hydroxypropyl-ThPP + CO2 in the cytosol. 2-Oxoglutarate Dehydrogenase E1 Component, Putative / Oxoglutarate Decarboxylase, Putative / Alpha-Ketoglutaric Dehydrogenase, Putative (EC 1.2.4.2), encoded by sas:SAS1356.
- 3-Carboxy-1-hydroxypropyl-ThPP + Enzyme N6-(lipoyl)lysine <-> TPP + S-Succinyldihydrolipoamide-E in the cytosol. 2-oxoglutarate dehydrogenase E1 component, putative / oxoglutarate decarboxylase, putative / alpha-ketoglutaric dehydrogenase, putative (EC 1.2.4.2), encoded by sas:SAS1356.
- Succinyl-CoA + Dihydrolipoamide-E <-> S-Succinyldihydrolipoamide-E + CoA in the cytosol. 2-oxoacid dehydrogenase family protein (EC 2.3.1.61), encoded by sam:MW1302.
- ATP + CoA + Succinate <-> ADP + Phosphate + Succinyl-CoA in the cytosol. Succinate Thiokinase (EC 6.2.1.5), encoded by sau:SA1089 or sau:SA1088.

Genes: gap:GAPWK_1458, sau:SA0995, sau:SA0994, rox:BV494_22190, sau:SA0996, sau:SA1184, sax:USA300HOU_1052, sac:SACOL1908, ccv:CCV52592_0433, sau:SA1518, sam:MW1302, sau:SA1089, sau:SA1088, sau:SA1517, sas:SAS1356